modelKMX_hLF (edkerk/pcSecYeastSpecies): Reactions with no subsystem (part 66 of 113)
Organism: an organism or community that the file does not name
17128 reactions and 738 genes.

- 2 H2O + 2 GTP + KLMA 50235 translocate 2 => H+ + 2 phosphate + 2 GDP + KLMA 50235 translocate 3 in the cytoplasm. Biding of KLMA_50235-SRPC-SRC to the translocator SEC61C alternative SRCPC and SRC dissociation, no gene assigned.
- KLMA 50241 peptide => KLMA 50241 folding in the cytoplasm. KLMA_50241 folding into c, no gene assigned.
- KLMA 50241 folding => KLMA 50241 misfolding in the cytoplasm. KLMA_50241 Misfolding, no gene assigned.
- KLMA 50241 misfolding => KLMA 50241 subunit in the cytoplasm. KLMA_50241 Misfolding, no gene assigned.
- 292 ATP + 292 H2O + KLMA 50241 subunit => 292 H+ + 292 ADP + 292 phosphate + 9 L-glycine + 21 L-serine + 23 L-glutamate + 8 L-glutamine + 14 L-aspartate + 13 L-alanine + 8 L-asparagine + 18 L-arginine + 11 L-threonine + 2 L-cysteine + 7 L-tryptophan + 3 L-methionine + 14 L-leucine + 12 L-valine + 11 L-isoleucine + 18 L-lysine + 12 L-proline + 3 L-histidine + 15 L-phenylalanine + 4 L-tyrosine in the cytoplasm. r_KLMA_50241_subunit_degradation, no gene assigned.
- KLMA 50250 peptide => KLMA 50250 translocate 1 in the cytoplasm. KLMA_50250 signal peptide recognition, no gene assigned.
- KLMA 50250 translocate 1 => KLMA 50250 translocate 2 in the cytoplasm. KLMA_50250 signal peptide recognition, no gene assigned.
- 2 H2O + 2 GTP + KLMA 50250 translocate 2 => H+ + 2 phosphate + 2 GDP + KLMA 50250 translocate 3 in the cytoplasm. Biding of KLMA_50250-SRPC-SRC to the translocator SEC61C SRCPC and SRC dissociation, no gene assigned.
- 2 H2O + 2 GTP + KLMA 50250 translocate 2 => H+ + 2 phosphate + 2 GDP + KLMA 50250 translocate 3 in the cytoplasm. Biding of KLMA_50250-SRPC-SRC to the translocator SEC61C alternative SRCPC and SRC dissociation, no gene assigned.
- KLMA 50258 peptide => KLMA 50258 folding in the cytoplasm. KLMA_50258 folding into c, no gene assigned.
- KLMA 50258 folding => KLMA 50258 misfolding in the cytoplasm. KLMA_50258 Misfolding, no gene assigned.
- KLMA 50258 misfolding => KLMA 50258 subunit in the cytoplasm. KLMA_50258 Misfolding, no gene assigned.
- 592 ATP + 592 H2O + KLMA 50258 subunit => 592 H+ + 592 ADP + 592 phosphate + 22 L-glycine + 30 L-serine + 39 L-glutamate + 19 L-glutamine + 26 L-aspartate + 25 L-alanine + 19 L-asparagine + 30 L-arginine + 23 L-threonine + 5 L-cysteine + 8 L-tryptophan + 13 L-methionine + 34 L-leucine + 36 L-valine + 35 L-isoleucine + 31 L-lysine + 19 L-proline + 9 L-histidine + 12 L-phenylalanine + 22 L-tyrosine in the cytoplasm. r_KLMA_50258_subunit_degradation, no gene assigned.
- KLMA 50267 peptide => KLMA 50267 translocate 1 in the cytoplasm. KLMA_50267 signal peptide recognition, no gene assigned.
- KLMA 50267 translocate 1 => KLMA 50267 translocate 2 in the cytoplasm. KLMA_50267 signal peptide recognition, no gene assigned.
- 2 H2O + 2 GTP + KLMA 50267 translocate 2 => H+ + 2 phosphate + 2 GDP + KLMA 50267 translocate 3 in the cytoplasm. Biding of KLMA_50267-SRPC-SRC to the translocator SEC61C SRCPC and SRC dissociation, no gene assigned.
- 2 H2O + 2 GTP + KLMA 50267 translocate 2 => H+ + 2 phosphate + 2 GDP + KLMA 50267 translocate 3 in the cytoplasm. Biding of KLMA_50267-SRPC-SRC to the translocator SEC61C alternative SRCPC and SRC dissociation, no gene assigned.
- KLMA 50269 peptide => KLMA 50269 folding in the cytoplasm. KLMA_50269 folding into c, no gene assigned.
- KLMA 50269 folding => KLMA 50269 misfolding in the cytoplasm. KLMA_50269 Misfolding, no gene assigned.
- KLMA 50269 misfolding => KLMA 50269 subunit in the cytoplasm. KLMA_50269 Misfolding, no gene assigned.
- 561 ATP + 561 H2O + KLMA 50269 subunit => 561 H+ + 561 ADP + 561 phosphate + 26 L-glycine + 26 L-serine + 27 L-glutamate + 17 L-glutamine + 40 L-aspartate + 25 L-alanine + 8 L-asparagine + 14 L-arginine + 23 L-threonine + 7 L-cysteine + 3 L-tryptophan + 10 L-methionine + 30 L-leucine + 29 L-valine + 22 L-isoleucine + 49 L-lysine + 21 L-proline + 8 L-histidine + 35 L-phenylalanine + 13 L-tyrosine in the cytoplasm. r_KLMA_50269_subunit_degradation, no gene assigned.
- KLMA 50270 peptide => KLMA 50270 folding in the cytoplasm. KLMA_50270 folding into c, no gene assigned.
- KLMA 50270 folding => KLMA 50270 misfolding in the cytoplasm. KLMA_50270 Misfolding, no gene assigned.
- KLMA 50270 misfolding => KLMA 50270 subunit in the cytoplasm. KLMA_50270 Misfolding, no gene assigned.
- 273 ATP + 273 H2O + KLMA 50270 subunit => 273 H+ + 273 ADP + 273 phosphate + 13 L-glycine + 11 L-serine + 14 L-glutamate + 4 L-glutamine + 19 L-aspartate + 17 L-alanine + 9 L-asparagine + 10 L-arginine + 13 L-threonine + 7 L-cysteine + L-tryptophan + 8 L-methionine + 16 L-leucine + 15 L-valine + 15 L-isoleucine + 12 L-lysine + 8 L-proline + 8 L-histidine + 5 L-phenylalanine + 6 L-tyrosine in the cytoplasm. r_KLMA_50270_subunit_degradation, no gene assigned.
- KLMA 50271 peptide => KLMA 50271 translocate 1 in the cytoplasm. KLMA_50271_Post_translation_PSTA_sec_RAC_complex, no gene assigned.
- ATP + H2O + KLMA 50271 translocate 1 => H+ + ADP + phosphate + KLMA 50271 translocate 2 in the cytoplasm. KLMA_50271_Post_translation_PSTA_sec_Ssa1_Ydj1_Snl1_complex, no gene assigned.
- KLMA 50271 translocate 2 => KLMA 50271 translocate 3 in the cytoplasm. KLMA_50271_Post_translation_PSTA_sec_SEC61SEC63C_complex, no gene assigned.
- KLMA 50278 peptide => KLMA 50278 translocate 1 in the cytoplasm. KLMA_50278_Post_translation_PSTA_sec_RAC_complex, no gene assigned.
- ATP + H2O + KLMA 50278 translocate 1 => H+ + ADP + phosphate + KLMA 50278 translocate 2 in the cytoplasm. KLMA_50278_Post_translation_PSTA_sec_Ssa1_Ydj1_Snl1_complex, no gene assigned.
- KLMA 50278 translocate 2 => KLMA 50278 translocate 3 in the cytoplasm. KLMA_50278_Post_translation_PSTA_sec_SEC61SEC63C_complex, no gene assigned.
- KLMA 50283 peptide => KLMA 50283 folding in the cytoplasm. KLMA_50283 folding into c, no gene assigned.
- KLMA 50283 folding => KLMA 50283 misfolding in the cytoplasm. KLMA_50283 Misfolding, no gene assigned.
- KLMA 50283 misfolding => KLMA 50283 subunit in the cytoplasm. KLMA_50283 Misfolding, no gene assigned.
- 1753 ATP + 1753 H2O + KLMA 50283 subunit => 1753 H+ + 1753 ADP + 1753 phosphate + 104 L-glycine + 110 L-serine + 90 L-glutamate + 55 L-glutamine + 75 L-aspartate + 112 L-alanine + 59 L-asparagine + 53 L-arginine + 71 L-threonine + 19 L-cysteine + 17 L-tryptophan + 36 L-methionine + 127 L-leucine + 99 L-valine + 71 L-isoleucine + 73 L-lysine + 67 L-proline + 26 L-histidine + 59 L-phenylalanine + 27 L-tyrosine in the cytoplasm. r_KLMA_50283_subunit_degradation, no gene assigned.
- KLMA 50284 peptide => KLMA 50284 translocate 1 in the cytoplasm. KLMA_50284 signal peptide recognition, no gene assigned.
- KLMA 50284 translocate 1 => KLMA 50284 translocate 2 in the cytoplasm. KLMA_50284 signal peptide recognition, no gene assigned.
- 2 H2O + 2 GTP + KLMA 50284 translocate 2 => H+ + 2 phosphate + 2 GDP + KLMA 50284 translocate 3 in the cytoplasm. Biding of KLMA_50284-SRPC-SRC to the translocator SEC61C SRCPC and SRC dissociation, no gene assigned.
- 2 H2O + 2 GTP + KLMA 50284 translocate 2 => H+ + 2 phosphate + 2 GDP + KLMA 50284 translocate 3 in the cytoplasm. Biding of KLMA_50284-SRPC-SRC to the translocator SEC61C alternative SRCPC and SRC dissociation, no gene assigned.
- KLMA 50290 peptide => KLMA 50290 translocate 1 in the cytoplasm. KLMA_50290 signal peptide recognition, no gene assigned.
- KLMA 50290 translocate 1 => KLMA 50290 translocate 2 in the cytoplasm. KLMA_50290 signal peptide recognition, no gene assigned.
- 2 H2O + 2 GTP + KLMA 50290 translocate 2 => H+ + 2 phosphate + 2 GDP + KLMA 50290 translocate 3 in the cytoplasm. Biding of KLMA_50290-SRPC-SRC to the translocator SEC61C SRCPC and SRC dissociation, no gene assigned.
- 2 H2O + 2 GTP + KLMA 50290 translocate 2 => H+ + 2 phosphate + 2 GDP + KLMA 50290 translocate 3 in the cytoplasm. Biding of KLMA_50290-SRPC-SRC to the translocator SEC61C alternative SRCPC and SRC dissociation, no gene assigned.
- KLMA 50296 peptide => KLMA 50296 folding in the cytoplasm. KLMA_50296 folding into c, no gene assigned.
- KLMA 50296 folding => KLMA 50296 misfolding in the cytoplasm. KLMA_50296 Misfolding, no gene assigned.
- KLMA 50296 misfolding => KLMA 50296 subunit in the cytoplasm. KLMA_50296 Misfolding, no gene assigned.
- 348 ATP + 348 H2O + KLMA 50296 subunit => 348 H+ + 348 ADP + 348 phosphate + 20 L-glycine + 11 L-serine + 17 L-glutamate + 8 L-glutamine + 16 L-aspartate + 33 L-alanine + 14 L-asparagine + 12 L-arginine + 17 L-threonine + L-cysteine + 3 L-methionine + 21 L-leucine + 20 L-valine + 25 L-isoleucine + 21 L-lysine + 9 L-proline + 2 L-histidine + 7 L-phenylalanine + 12 L-tyrosine in the cytoplasm. r_KLMA_50296_subunit_degradation, no gene assigned.
- KLMA 50304 peptide => KLMA 50304 folding in the cytoplasm. KLMA_50304 folding into c, no gene assigned.
- KLMA 50304 folding => KLMA 50304 misfolding in the cytoplasm. KLMA_50304 Misfolding, no gene assigned.
- KLMA 50304 misfolding => KLMA 50304 subunit in the cytoplasm. KLMA_50304 Misfolding, no gene assigned.
- 2780 ATP + 2780 H2O + KLMA 50304 subunit => 2780 H+ + 2780 ADP + 2780 phosphate + 170 L-glycine + 150 L-serine + 138 L-glutamate + 65 L-glutamine + 140 L-aspartate + 152 L-alanine + 93 L-asparagine + 103 L-arginine + 107 L-threonine + 36 L-cysteine + 25 L-tryptophan + 47 L-methionine + 200 L-leucine + 150 L-valine + 136 L-isoleucine + 152 L-lysine + 92 L-proline + 46 L-histidine + 77 L-phenylalanine + 61 L-tyrosine in the cytoplasm. r_KLMA_50304_subunit_degradation, no gene assigned.
- KLMA 50315 peptide => KLMA 50315 folding in the cytoplasm. KLMA_50315 folding into c, no gene assigned.
- KLMA 50315 folding => KLMA 50315 misfolding in the cytoplasm. KLMA_50315 Misfolding, no gene assigned.
- KLMA 50315 misfolding => KLMA 50315 subunit in the cytoplasm. KLMA_50315 Misfolding, no gene assigned.
- 499 ATP + 499 H2O + KLMA 50315 subunit => 499 H+ + 499 ADP + 499 phosphate + 44 L-glycine + 21 L-serine + 20 L-glutamate + 11 L-glutamine + 24 L-aspartate + 34 L-alanine + 9 L-asparagine + 10 L-arginine + 31 L-threonine + 13 L-cysteine + 3 L-tryptophan + 7 L-methionine + 24 L-leucine + 44 L-valine + 16 L-isoleucine + 29 L-lysine + 12 L-proline + 11 L-histidine + 16 L-phenylalanine + 6 L-tyrosine in the cytoplasm. r_KLMA_50315_subunit_degradation, no gene assigned.
- KLMA 50317 peptide => KLMA 50317 folding in the cytoplasm. KLMA_50317 folding into c, no gene assigned.
- KLMA 50317 folding => KLMA 50317 misfolding in the cytoplasm. KLMA_50317 Misfolding, no gene assigned.
- KLMA 50317 misfolding => KLMA 50317 subunit in the cytoplasm. KLMA_50317 Misfolding, no gene assigned.
- 275 ATP + 275 H2O + KLMA 50317 subunit => 275 H+ + 275 ADP + 275 phosphate + 13 L-glycine + 11 L-serine + 31 L-glutamate + 8 L-glutamine + 27 L-aspartate + 10 L-alanine + 7 L-asparagine + 13 L-arginine + 6 L-threonine + 5 L-cysteine + 3 L-tryptophan + 4 L-methionine + 19 L-leucine + 14 L-valine + 12 L-isoleucine + 11 L-lysine + 4 L-proline + 4 L-histidine + 3 L-phenylalanine + 8 L-tyrosine in the cytoplasm. r_KLMA_50317_subunit_degradation, no gene assigned.
- KLMA 50327 peptide => KLMA 50327 translocate 1 in the cytoplasm. KLMA_50327 signal peptide recognition, no gene assigned.
- KLMA 50327 translocate 1 => KLMA 50327 translocate 2 in the cytoplasm. KLMA_50327 signal peptide recognition, no gene assigned.
- 2 H2O + 2 GTP + KLMA 50327 translocate 2 => H+ + 2 phosphate + 2 GDP + KLMA 50327 translocate 3 in the cytoplasm. Biding of KLMA_50327-SRPC-SRC to the translocator SEC61C SRCPC and SRC dissociation, no gene assigned.
- 2 H2O + 2 GTP + KLMA 50327 translocate 2 => H+ + 2 phosphate + 2 GDP + KLMA 50327 translocate 3 in the cytoplasm. Biding of KLMA_50327-SRPC-SRC to the translocator SEC61C alternative SRCPC and SRC dissociation, no gene assigned.
- KLMA 50328 peptide => KLMA 50328 folding in the cytoplasm. KLMA_50328 folding into c, no gene assigned.
- KLMA 50328 folding => KLMA 50328 misfolding in the cytoplasm. KLMA_50328 Misfolding, no gene assigned.
- KLMA 50328 misfolding => KLMA 50328 subunit in the cytoplasm. KLMA_50328 Misfolding, no gene assigned.
- 751 ATP + 751 H2O + KLMA 50328 subunit => 751 H+ + 751 ADP + 751 phosphate + 41 L-glycine + 41 L-serine + 38 L-glutamate + 19 L-glutamine + 36 L-aspartate + 40 L-alanine + 26 L-asparagine + 17 L-arginine + 35 L-threonine + 4 L-cysteine + 7 L-tryptophan + 13 L-methionine + 54 L-leucine + 36 L-valine + 40 L-isoleucine + 39 L-lysine + 33 L-proline + 12 L-histidine + 22 L-phenylalanine + 26 L-tyrosine in the cytoplasm. r_KLMA_50328_subunit_degradation, no gene assigned.
- KLMA 50332 peptide => KLMA 50332 translocate 1 in the cytoplasm. KLMA_50332_Post_translation_PSTA_sec_RAC_complex, no gene assigned.
- ATP + H2O + KLMA 50332 translocate 1 => H+ + ADP + phosphate + KLMA 50332 translocate 2 in the cytoplasm. KLMA_50332_Post_translation_PSTA_sec_Ssa1_Ydj1_Snl1_complex, no gene assigned.
- KLMA 50332 translocate 2 => KLMA 50332 translocate 3 in the cytoplasm. KLMA_50332_Post_translation_PSTA_sec_SEC61SEC63C_complex, no gene assigned.
- KLMA 50345 peptide => KLMA 50345 folding in the cytoplasm. KLMA_50345 folding into c, no gene assigned.
- KLMA 50345 folding => KLMA 50345 misfolding in the cytoplasm. KLMA_50345 Misfolding, no gene assigned.
- KLMA 50345 misfolding => KLMA 50345 subunit in the cytoplasm. KLMA_50345 Misfolding, no gene assigned.
- 488 ATP + 488 H2O + KLMA 50345 subunit => 488 H+ + 488 ADP + 488 phosphate + 32 L-glycine + 30 L-serine + 27 L-glutamate + 14 L-glutamine + 16 L-aspartate + 24 L-alanine + 18 L-asparagine + 15 L-arginine + 20 L-threonine + 8 L-cysteine + L-tryptophan + 7 L-methionine + 35 L-leucine + 27 L-valine + 31 L-isoleucine + 19 L-lysine + 21 L-proline + 6 L-histidine + 10 L-phenylalanine + 16 L-tyrosine in the cytoplasm. r_KLMA_50345_subunit_degradation, no gene assigned.
- KLMA 50347 peptide => KLMA 50347 folding in the cytoplasm. KLMA_50347 folding into c, no gene assigned.
- KLMA 50347 folding => KLMA 50347 misfolding in the cytoplasm. KLMA_50347 Misfolding, no gene assigned.
- KLMA 50347 misfolding => KLMA 50347 subunit in the cytoplasm. KLMA_50347 Misfolding, no gene assigned.
- 926 ATP + 926 H2O + KLMA 50347 subunit => 926 H+ + 926 ADP + 926 phosphate + 47 L-glycine + 42 L-serine + 46 L-glutamate + 26 L-glutamine + 43 L-aspartate + 48 L-alanine + 27 L-asparagine + 46 L-arginine + 39 L-threonine + 18 L-cysteine + 10 L-tryptophan + 21 L-methionine + 72 L-leucine + 45 L-valine + 47 L-isoleucine + 33 L-lysine + 32 L-proline + 14 L-histidine + 33 L-phenylalanine + 25 L-tyrosine in the cytoplasm. r_KLMA_50347_subunit_degradation, no gene assigned.
- KLMA 50349 peptide => KLMA 50349 folding in the cytoplasm. KLMA_50349 folding into c, no gene assigned.
- KLMA 50349 folding => KLMA 50349 misfolding in the cytoplasm. KLMA_50349 Misfolding, no gene assigned.
- KLMA 50349 misfolding => KLMA 50349 subunit in the cytoplasm. KLMA_50349 Misfolding, no gene assigned.
- 1146 ATP + 1146 H2O + KLMA 50349 subunit => 1146 H+ + 1146 ADP + 1146 phosphate + 37 L-glycine + 76 L-serine + 76 L-glutamate + 33 L-glutamine + 49 L-aspartate + 54 L-alanine + 40 L-asparagine + 25 L-arginine + 55 L-threonine + 9 L-cysteine + 12 L-tryptophan + 21 L-methionine + 96 L-leucine + 58 L-valine + 47 L-isoleucine + 67 L-lysine + 30 L-proline + 15 L-histidine + 52 L-phenylalanine + 31 L-tyrosine in the cytoplasm. r_KLMA_50349_subunit_degradation, no gene assigned.
- KLMA 50360 peptide => KLMA 50360 translocate 1 in the cytoplasm. KLMA_50360_Post_translation_PSTA_sec_RAC_complex, no gene assigned.
- ATP + H2O + KLMA 50360 translocate 1 => H+ + ADP + phosphate + KLMA 50360 translocate 2 in the cytoplasm. KLMA_50360_Post_translation_PSTA_sec_Ssa1_Ydj1_Snl1_complex, no gene assigned.
- KLMA 50360 translocate 2 => KLMA 50360 translocate 3 in the cytoplasm. KLMA_50360_Post_translation_PSTA_sec_SEC61SEC63C_complex, no gene assigned.
- KLMA 50361 peptide => KLMA 50361 translocate 1 in the cytoplasm. KLMA_50361_Post_translation_PSTA_sec_RAC_complex, no gene assigned.
- ATP + H2O + KLMA 50361 translocate 1 => H+ + ADP + phosphate + KLMA 50361 translocate 2 in the cytoplasm. KLMA_50361_Post_translation_PSTA_sec_Ssa1_Ydj1_Snl1_complex, no gene assigned.
- KLMA 50361 translocate 2 => KLMA 50361 translocate 3 in the cytoplasm. KLMA_50361_Post_translation_PSTA_sec_SEC61SEC63C_complex, no gene assigned.
- KLMA 50362 peptide => KLMA 50362 translocate 1 in the cytoplasm. KLMA_50362 signal peptide recognition, no gene assigned.
- KLMA 50362 translocate 1 => KLMA 50362 translocate 2 in the cytoplasm. KLMA_50362 signal peptide recognition, no gene assigned.
- 2 H2O + 2 GTP + KLMA 50362 translocate 2 => H+ + 2 phosphate + 2 GDP + KLMA 50362 translocate 3 in the cytoplasm. Biding of KLMA_50362-SRPC-SRC to the translocator SEC61C SRCPC and SRC dissociation, no gene assigned.
- 2 H2O + 2 GTP + KLMA 50362 translocate 2 => H+ + 2 phosphate + 2 GDP + KLMA 50362 translocate 3 in the cytoplasm. Biding of KLMA_50362-SRPC-SRC to the translocator SEC61C alternative SRCPC and SRC dissociation, no gene assigned.
- KLMA 50363 peptide => KLMA 50363 translocate 1 in the cytoplasm. KLMA_50363_Post_translation_PSTA_sec_RAC_complex, no gene assigned.
- ATP + H2O + KLMA 50363 translocate 1 => H+ + ADP + phosphate + KLMA 50363 translocate 2 in the cytoplasm. KLMA_50363_Post_translation_PSTA_sec_Ssa1_Ydj1_Snl1_complex, no gene assigned.
- KLMA 50363 translocate 2 => KLMA 50363 translocate 3 in the cytoplasm. KLMA_50363_Post_translation_PSTA_sec_SEC61SEC63C_complex, no gene assigned.
- KLMA 50364 peptide => KLMA 50364 translocate 1 in the cytoplasm. KLMA_50364_Post_translation_PSTA_sec_RAC_complex, no gene assigned.
- ATP + H2O + KLMA 50364 translocate 1 => H+ + ADP + phosphate + KLMA 50364 translocate 2 in the cytoplasm. KLMA_50364_Post_translation_PSTA_sec_Ssa1_Ydj1_Snl1_complex, no gene assigned.
- KLMA 50364 translocate 2 => KLMA 50364 translocate 3 in the cytoplasm. KLMA_50364_Post_translation_PSTA_sec_SEC61SEC63C_complex, no gene assigned.
- KLMA 50368 peptide => KLMA 50368 translocate 1 in the cytoplasm. KLMA_50368 signal peptide recognition, no gene assigned.
- KLMA 50368 translocate 1 => KLMA 50368 translocate 2 in the cytoplasm. KLMA_50368 signal peptide recognition, no gene assigned.
- 2 H2O + 2 GTP + KLMA 50368 translocate 2 => H+ + 2 phosphate + 2 GDP + KLMA 50368 translocate 3 in the cytoplasm. Biding of KLMA_50368-SRPC-SRC to the translocator SEC61C SRCPC and SRC dissociation, no gene assigned.
- 2 H2O + 2 GTP + KLMA 50368 translocate 2 => H+ + 2 phosphate + 2 GDP + KLMA 50368 translocate 3 in the cytoplasm. Biding of KLMA_50368-SRPC-SRC to the translocator SEC61C alternative SRCPC and SRC dissociation, no gene assigned.
- KLMA 50381 peptide => KLMA 50381 translocate 1 in the cytoplasm. KLMA_50381 signal peptide recognition, no gene assigned.
- KLMA 50381 translocate 1 => KLMA 50381 translocate 2 in the cytoplasm. KLMA_50381 signal peptide recognition, no gene assigned.
- 2 H2O + 2 GTP + KLMA 50381 translocate 2 => H+ + 2 phosphate + 2 GDP + KLMA 50381 translocate 3 in the cytoplasm. Biding of KLMA_50381-SRPC-SRC to the translocator SEC61C SRCPC and SRC dissociation, no gene assigned.
- 2 H2O + 2 GTP + KLMA 50381 translocate 2 => H+ + 2 phosphate + 2 GDP + KLMA 50381 translocate 3 in the cytoplasm. Biding of KLMA_50381-SRPC-SRC to the translocator SEC61C alternative SRCPC and SRC dissociation, no gene assigned.
- KLMA 50384 peptide => KLMA 50384 folding in the cytoplasm. KLMA_50384 folding into c, no gene assigned.
- KLMA 50384 folding => KLMA 50384 misfolding in the cytoplasm. KLMA_50384 Misfolding, no gene assigned.
- KLMA 50384 misfolding => KLMA 50384 subunit in the cytoplasm. KLMA_50384 Misfolding, no gene assigned.
- 561 ATP + 561 H2O + KLMA 50384 subunit => 561 H+ + 561 ADP + 561 phosphate + 29 L-glycine + 26 L-serine + 36 L-glutamate + 10 L-glutamine + 31 L-aspartate + 35 L-alanine + 20 L-asparagine + 12 L-arginine + 17 L-threonine + 4 L-cysteine + 2 L-tryptophan + 9 L-methionine + 35 L-leucine + 27 L-valine + 27 L-isoleucine + 34 L-lysine + 26 L-proline + 13 L-histidine + 29 L-phenylalanine + 11 L-tyrosine in the cytoplasm. r_KLMA_50384_subunit_degradation, no gene assigned.
- KLMA 50389 peptide => KLMA 50389 folding in the cytoplasm. KLMA_50389 folding into c, no gene assigned.
- KLMA 50389 folding => KLMA 50389 misfolding in the cytoplasm. KLMA_50389 Misfolding, no gene assigned.
- KLMA 50389 misfolding => KLMA 50389 subunit in the cytoplasm. KLMA_50389 Misfolding, no gene assigned.
- 1206 ATP + 1206 H2O + KLMA 50389 subunit => 1206 H+ + 1206 ADP + 1206 phosphate + 50 L-glycine + 78 L-serine + 71 L-glutamate + 28 L-glutamine + 56 L-aspartate + 40 L-alanine + 53 L-asparagine + 44 L-arginine + 44 L-threonine + 8 L-cysteine + 13 L-tryptophan + 16 L-methionine + 84 L-leucine + 65 L-valine + 61 L-isoleucine + 74 L-lysine + 30 L-proline + 25 L-histidine + 51 L-phenylalanine + 38 L-tyrosine in the cytoplasm. r_KLMA_50389_subunit_degradation, no gene assigned.
- KLMA 50390 peptide => KLMA 50390 translocate 1 in the cytoplasm. KLMA_50390 signal peptide recognition, no gene assigned.
- KLMA 50390 translocate 1 => KLMA 50390 translocate 2 in the cytoplasm. KLMA_50390 signal peptide recognition, no gene assigned.
- 2 H2O + 2 GTP + KLMA 50390 translocate 2 => H+ + 2 phosphate + 2 GDP + KLMA 50390 translocate 3 in the cytoplasm. Biding of KLMA_50390-SRPC-SRC to the translocator SEC61C SRCPC and SRC dissociation, no gene assigned.
- 2 H2O + 2 GTP + KLMA 50390 translocate 2 => H+ + 2 phosphate + 2 GDP + KLMA 50390 translocate 3 in the cytoplasm. Biding of KLMA_50390-SRPC-SRC to the translocator SEC61C alternative SRCPC and SRC dissociation, no gene assigned.
- KLMA 50396 peptide => KLMA 50396 translocate 1 in the cytoplasm. KLMA_50396_Post_translation_PSTA_sec_RAC_complex, no gene assigned.
- ATP + H2O + KLMA 50396 translocate 1 => H+ + ADP + phosphate + KLMA 50396 translocate 2 in the cytoplasm. KLMA_50396_Post_translation_PSTA_sec_Ssa1_Ydj1_Snl1_complex, no gene assigned.
- KLMA 50396 translocate 2 => KLMA 50396 translocate 3 in the cytoplasm. KLMA_50396_Post_translation_PSTA_sec_SEC61SEC63C_complex, no gene assigned.
- KLMA 50402 peptide => KLMA 50402 folding in the cytoplasm. KLMA_50402 folding into c, no gene assigned.
- KLMA 50402 folding => KLMA 50402 misfolding in the cytoplasm. KLMA_50402 Misfolding, no gene assigned.
- KLMA 50402 misfolding => KLMA 50402 subunit in the cytoplasm. KLMA_50402 Misfolding, no gene assigned.
- 752 ATP + 752 H2O + KLMA 50402 subunit => 752 H+ + 752 ADP + 752 phosphate + 31 L-glycine + 52 L-serine + 48 L-glutamate + 19 L-glutamine + 36 L-aspartate + 39 L-alanine + 22 L-asparagine + 23 L-arginine + 30 L-threonine + 13 L-cysteine + 8 L-tryptophan + 10 L-methionine + 44 L-leucine + 47 L-valine + 30 L-isoleucine + 43 L-lysine + 31 L-proline + 10 L-histidine + 28 L-phenylalanine + 16 L-tyrosine in the cytoplasm. r_KLMA_50402_subunit_degradation, no gene assigned.
- KLMA 50412 peptide => KLMA 50412 translocate 1 in the cytoplasm. KLMA_50412 signal peptide recognition, no gene assigned.
- KLMA 50412 translocate 1 => KLMA 50412 translocate 2 in the cytoplasm. KLMA_50412 signal peptide recognition, no gene assigned.
- 2 H2O + 2 GTP + KLMA 50412 translocate 2 => H+ + 2 phosphate + 2 GDP + KLMA 50412 translocate 3 in the cytoplasm. Biding of KLMA_50412-SRPC-SRC to the translocator SEC61C SRCPC and SRC dissociation, no gene assigned.
- 2 H2O + 2 GTP + KLMA 50412 translocate 2 => H+ + 2 phosphate + 2 GDP + KLMA 50412 translocate 3 in the cytoplasm. Biding of KLMA_50412-SRPC-SRC to the translocator SEC61C alternative SRCPC and SRC dissociation, no gene assigned.
- KLMA 50419 peptide => KLMA 50419 folding in the cytoplasm. KLMA_50419 folding into c, no gene assigned.
- KLMA 50419 folding => KLMA 50419 misfolding in the cytoplasm. KLMA_50419 Misfolding, no gene assigned.
- KLMA 50419 misfolding => KLMA 50419 subunit in the cytoplasm. KLMA_50419 Misfolding, no gene assigned.
- 713 ATP + 713 H2O + KLMA 50419 subunit => 713 H+ + 713 ADP + 713 phosphate + 39 L-glycine + 31 L-serine + 40 L-glutamate + 25 L-glutamine + 27 L-aspartate + 34 L-alanine + 30 L-asparagine + 23 L-arginine + 33 L-threonine + 8 L-cysteine + 6 L-tryptophan + 11 L-methionine + 34 L-leucine + 29 L-valine + 27 L-isoleucine + 33 L-lysine + 38 L-proline + 21 L-histidine + 31 L-phenylalanine + 30 L-tyrosine in the cytoplasm. r_KLMA_50419_subunit_degradation, no gene assigned.
- KLMA 50431 peptide => KLMA 50431 folding in the cytoplasm. KLMA_50431 folding into c, no gene assigned.
- KLMA 50431 folding => KLMA 50431 misfolding in the cytoplasm. KLMA_50431 Misfolding, no gene assigned.
- KLMA 50431 misfolding => KLMA 50431 subunit in the cytoplasm. KLMA_50431 Misfolding, no gene assigned.
- 1431 ATP + 1431 H2O + KLMA 50431 subunit => 1431 H+ + 1431 ADP + 1431 phosphate + 60 L-glycine + 66 L-serine + 99 L-glutamate + 41 L-glutamine + 63 L-aspartate + 87 L-alanine + 48 L-asparagine + 38 L-arginine + 56 L-threonine + 13 L-cysteine + 23 L-tryptophan + 16 L-methionine + 93 L-leucine + 74 L-valine + 65 L-isoleucine + 110 L-lysine + 48 L-proline + 22 L-histidine + 46 L-phenylalanine + 34 L-tyrosine in the cytoplasm. r_KLMA_50431_subunit_degradation, no gene assigned.
- KLMA 50433 peptide => KLMA 50433 translocate 1 in the cytoplasm. KLMA_50433_Post_translation_PSTA_sec_RAC_complex, no gene assigned.
- ATP + H2O + KLMA 50433 translocate 1 => H+ + ADP + phosphate + KLMA 50433 translocate 2 in the cytoplasm. KLMA_50433_Post_translation_PSTA_sec_Ssa1_Ydj1_Snl1_complex, no gene assigned.
- KLMA 50433 translocate 2 => KLMA 50433 translocate 3 in the cytoplasm. KLMA_50433_Post_translation_PSTA_sec_SEC61SEC63C_complex, no gene assigned.
- KLMA 50434 peptide => KLMA 50434 translocate 1 in the cytoplasm. KLMA_50434 signal peptide recognition, no gene assigned.
- KLMA 50434 translocate 1 => KLMA 50434 translocate 2 in the cytoplasm. KLMA_50434 signal peptide recognition, no gene assigned.
- 2 H2O + 2 GTP + KLMA 50434 translocate 2 => H+ + 2 phosphate + 2 GDP + KLMA 50434 translocate 3 in the cytoplasm. Biding of KLMA_50434-SRPC-SRC to the translocator SEC61C SRCPC and SRC dissociation, no gene assigned.
- 2 H2O + 2 GTP + KLMA 50434 translocate 2 => H+ + 2 phosphate + 2 GDP + KLMA 50434 translocate 3 in the cytoplasm. Biding of KLMA_50434-SRPC-SRC to the translocator SEC61C alternative SRCPC and SRC dissociation, no gene assigned.
- KLMA 50447 peptide => KLMA 50447 translocate 1 in the cytoplasm. KLMA_50447 signal peptide recognition, no gene assigned.
- KLMA 50447 translocate 1 => KLMA 50447 translocate 2 in the cytoplasm. KLMA_50447 signal peptide recognition, no gene assigned.
- 2 H2O + 2 GTP + KLMA 50447 translocate 2 => H+ + 2 phosphate + 2 GDP + KLMA 50447 translocate 3 in the cytoplasm. Biding of KLMA_50447-SRPC-SRC to the translocator SEC61C SRCPC and SRC dissociation, no gene assigned.
- 2 H2O + 2 GTP + KLMA 50447 translocate 2 => H+ + 2 phosphate + 2 GDP + KLMA 50447 translocate 3 in the cytoplasm. Biding of KLMA_50447-SRPC-SRC to the translocator SEC61C alternative SRCPC and SRC dissociation, no gene assigned.
- KLMA 50452 peptide => KLMA 50452 folding in the cytoplasm. KLMA_50452 folding into c, no gene assigned.
- KLMA 50452 folding => KLMA 50452 misfolding in the cytoplasm. KLMA_50452 Misfolding, no gene assigned.
- KLMA 50452 misfolding => KLMA 50452 subunit in the cytoplasm. KLMA_50452 Misfolding, no gene assigned.
- 535 ATP + 535 H2O + KLMA 50452 subunit => 535 H+ + 535 ADP + 535 phosphate + 24 L-glycine + 37 L-serine + 18 L-glutamate + 15 L-glutamine + 31 L-aspartate + 27 L-alanine + 17 L-asparagine + 17 L-arginine + 27 L-threonine + 5 L-cysteine + L-tryptophan + 6 L-methionine + 43 L-leucine + 28 L-valine + 33 L-isoleucine + 27 L-lysine + 19 L-proline + 7 L-histidine + 18 L-phenylalanine + 13 L-tyrosine in the cytoplasm. r_KLMA_50452_subunit_degradation, no gene assigned.
- KLMA 50459 peptide => KLMA 50459 folding in the cytoplasm. KLMA_50459 folding into c, no gene assigned.
- KLMA 50459 folding => KLMA 50459 misfolding in the cytoplasm. KLMA_50459 Misfolding, no gene assigned.
- KLMA 50459 misfolding => KLMA 50459 subunit in the cytoplasm. KLMA_50459 Misfolding, no gene assigned.
- 192 ATP + 192 H2O + KLMA 50459 subunit => 192 H+ + 192 ADP + 192 phosphate + 18 L-glycine + 10 L-serine + 7 L-glutamate + 8 L-glutamine + 10 L-aspartate + 14 L-alanine + 4 L-asparagine + 9 L-arginine + 11 L-threonine + L-cysteine + 2 L-methionine + 8 L-leucine + 14 L-valine + 11 L-isoleucine + 7 L-lysine + 5 L-proline + 2 L-histidine + 4 L-phenylalanine + 4 L-tyrosine in the cytoplasm. r_KLMA_50459_subunit_degradation, no gene assigned.
- KLMA 50467 peptide => KLMA 50467 folding in the cytoplasm. KLMA_50467 folding into c, no gene assigned.
- KLMA 50467 folding => KLMA 50467 misfolding in the cytoplasm. KLMA_50467 Misfolding, no gene assigned.
- KLMA 50467 misfolding => KLMA 50467 subunit in the cytoplasm. KLMA_50467 Misfolding, no gene assigned.
- 308 ATP + 308 H2O + KLMA 50467 subunit => 308 H+ + 308 ADP + 308 phosphate + 21 L-glycine + 19 L-serine + 17 L-glutamate + 8 L-glutamine + 16 L-aspartate + 12 L-alanine + 8 L-asparagine + 6 L-arginine + 17 L-threonine + 3 L-cysteine + L-tryptophan + 4 L-methionine + 13 L-leucine + 27 L-valine + 23 L-isoleucine + 17 L-lysine + 5 L-proline + 7 L-histidine + 9 L-phenylalanine + 5 L-tyrosine in the cytoplasm. r_KLMA_50467_subunit_degradation, no gene assigned.
- KLMA 50471 peptide => KLMA 50471 folding in the cytoplasm. KLMA_50471 folding into c, no gene assigned.
- KLMA 50471 folding => KLMA 50471 misfolding in the cytoplasm. KLMA_50471 Misfolding, no gene assigned.
- KLMA 50471 misfolding => KLMA 50471 subunit in the cytoplasm. KLMA_50471 Misfolding, no gene assigned.
- 1341 ATP + 1341 H2O + KLMA 50471 subunit => 1341 H+ + 1341 ADP + 1341 phosphate + 54 L-glycine + 86 L-serine + 82 L-glutamate + 36 L-glutamine + 60 L-aspartate + 73 L-alanine + 60 L-asparagine + 39 L-arginine + 55 L-threonine + 3 L-cysteine + 9 L-tryptophan + 7 L-methionine + 103 L-leucine + 80 L-valine + 66 L-isoleucine + 69 L-lysine + 46 L-proline + 9 L-histidine + 54 L-phenylalanine + 42 L-tyrosine in the cytoplasm. r_KLMA_50471_subunit_degradation, no gene assigned.
- KLMA 50477 peptide => KLMA 50477 folding in the cytoplasm. KLMA_50477 folding into c, no gene assigned.
- KLMA 50477 folding => KLMA 50477 misfolding in the cytoplasm. KLMA_50477 Misfolding, no gene assigned.
- KLMA 50477 misfolding => KLMA 50477 subunit in the cytoplasm. KLMA_50477 Misfolding, no gene assigned.
- 336 ATP + 336 H2O + KLMA 50477 subunit => 336 H+ + 336 ADP + 336 phosphate + 18 L-glycine + 15 L-serine + 12 L-glutamate + 12 L-glutamine + 21 L-aspartate + 13 L-alanine + 14 L-asparagine + 6 L-arginine + 14 L-threonine + 10 L-cysteine + 6 L-tryptophan + 3 L-methionine + 29 L-leucine + 27 L-valine + 10 L-isoleucine + 21 L-lysine + 5 L-proline + 6 L-histidine + 9 L-phenylalanine + 9 L-tyrosine in the cytoplasm. r_KLMA_50477_subunit_degradation, no gene assigned.
- KLMA 50482 peptide => KLMA 50482 translocate 1 in the cytoplasm. KLMA_50482 signal peptide recognition, no gene assigned.
- KLMA 50482 translocate 1 => KLMA 50482 translocate 2 in the cytoplasm. KLMA_50482 signal peptide recognition, no gene assigned.
- 2 H2O + 2 GTP + KLMA 50482 translocate 2 => H+ + 2 phosphate + 2 GDP + KLMA 50482 translocate 3 in the cytoplasm. Biding of KLMA_50482-SRPC-SRC to the translocator SEC61C SRCPC and SRC dissociation, no gene assigned.
- 2 H2O + 2 GTP + KLMA 50482 translocate 2 => H+ + 2 phosphate + 2 GDP + KLMA 50482 translocate 3 in the cytoplasm. Biding of KLMA_50482-SRPC-SRC to the translocator SEC61C alternative SRCPC and SRC dissociation, no gene assigned.
- KLMA 50488 peptide => KLMA 50488 folding in the cytoplasm. KLMA_50488 folding into c, no gene assigned.
- KLMA 50488 folding => KLMA 50488 misfolding in the cytoplasm. KLMA_50488 Misfolding, no gene assigned.
- KLMA 50488 misfolding => KLMA 50488 subunit in the cytoplasm. KLMA_50488 Misfolding, no gene assigned.
- 689 ATP + 689 H2O + KLMA 50488 subunit => 689 H+ + 689 ADP + 689 phosphate + 32 L-glycine + 38 L-serine + 32 L-glutamate + 14 L-glutamine + 37 L-aspartate + 43 L-alanine + 38 L-asparagine + 21 L-arginine + 23 L-threonine + 5 L-cysteine + 4 L-tryptophan + 12 L-methionine + 48 L-leucine + 41 L-valine + 33 L-isoleucine + 36 L-lysine + 22 L-proline + 6 L-histidine + 24 L-phenylalanine + 22 L-tyrosine in the cytoplasm. r_KLMA_50488_subunit_degradation, no gene assigned.
- KLMA 50492 peptide => KLMA 50492 folding in the cytoplasm. KLMA_50492 folding into c, no gene assigned.
- KLMA 50492 folding => KLMA 50492 misfolding in the cytoplasm. KLMA_50492 Misfolding, no gene assigned.
- KLMA 50492 misfolding => KLMA 50492 subunit in the cytoplasm. KLMA_50492 Misfolding, no gene assigned.
- 700 ATP + 700 H2O + KLMA 50492 subunit => 700 H+ + 700 ADP + 700 phosphate + 24 L-glycine + 55 L-serine + 41 L-glutamate + 23 L-glutamine + 37 L-aspartate + 21 L-alanine + 26 L-asparagine + 26 L-arginine + 22 L-threonine + 3 L-cysteine + 11 L-tryptophan + 10 L-methionine + 56 L-leucine + 35 L-valine + 34 L-isoleucine + 34 L-lysine + 28 L-proline + 14 L-histidine + 18 L-phenylalanine + 22 L-tyrosine in the cytoplasm. r_KLMA_50492_subunit_degradation, no gene assigned.
- KLMA 50503 peptide => KLMA 50503 folding in the cytoplasm. KLMA_50503 folding into c, no gene assigned.
- KLMA 50503 folding => KLMA 50503 misfolding in the cytoplasm. KLMA_50503 Misfolding, no gene assigned.
- KLMA 50503 misfolding => KLMA 50503 subunit in the cytoplasm. KLMA_50503 Misfolding, no gene assigned.
- 473 ATP + 473 H2O + KLMA 50503 subunit => 473 H+ + 473 ADP + 473 phosphate + 29 L-glycine + 26 L-serine + 24 L-glutamate + 9 L-glutamine + 23 L-aspartate + 29 L-alanine + 15 L-asparagine + 12 L-arginine + 14 L-threonine + 9 L-cysteine + 2 L-tryptophan + 5 L-methionine + 33 L-leucine + 32 L-valine + 28 L-isoleucine + 31 L-lysine + 21 L-proline + 6 L-histidine + 11 L-phenylalanine + 6 L-tyrosine in the cytoplasm. r_KLMA_50503_subunit_degradation, no gene assigned.
- KLMA 50506 peptide => KLMA 50506 translocate 1 in the cytoplasm. KLMA_50506 signal peptide recognition, no gene assigned.
- KLMA 50506 translocate 1 => KLMA 50506 translocate 2 in the cytoplasm. KLMA_50506 signal peptide recognition, no gene assigned.
- 2 H2O + 2 GTP + KLMA 50506 translocate 2 => H+ + 2 phosphate + 2 GDP + KLMA 50506 translocate 3 in the cytoplasm. Biding of KLMA_50506-SRPC-SRC to the translocator SEC61C SRCPC and SRC dissociation, no gene assigned.
- 2 H2O + 2 GTP + KLMA 50506 translocate 2 => H+ + 2 phosphate + 2 GDP + KLMA 50506 translocate 3 in the cytoplasm. Biding of KLMA_50506-SRPC-SRC to the translocator SEC61C alternative SRCPC and SRC dissociation, no gene assigned.
- KLMA 50507 peptide => KLMA 50507 translocate 1 in the cytoplasm. KLMA_50507_Post_translation_PSTA_sec_RAC_complex, no gene assigned.
- ATP + H2O + KLMA 50507 translocate 1 => H+ + ADP + phosphate + KLMA 50507 translocate 2 in the cytoplasm. KLMA_50507_Post_translation_PSTA_sec_Ssa1_Ydj1_Snl1_complex, no gene assigned.
- KLMA 50507 translocate 2 => KLMA 50507 translocate 3 in the cytoplasm. KLMA_50507_Post_translation_PSTA_sec_SEC61SEC63C_complex, no gene assigned.
- KLMA 50519 peptide => KLMA 50519 folding in the cytoplasm. KLMA_50519 folding into c, no gene assigned.
- KLMA 50519 folding => KLMA 50519 misfolding in the cytoplasm. KLMA_50519 Misfolding, no gene assigned.
- KLMA 50519 misfolding => KLMA 50519 subunit in the cytoplasm. KLMA_50519 Misfolding, no gene assigned.
- 382 ATP + 382 H2O + KLMA 50519 subunit => 382 H+ + 382 ADP + 382 phosphate + 15 L-glycine + 19 L-serine + 20 L-glutamate + 9 L-glutamine + 16 L-aspartate + 19 L-alanine + 16 L-asparagine + 9 L-arginine + 15 L-threonine + 7 L-cysteine + 3 L-tryptophan + 6 L-methionine + 26 L-leucine + 26 L-valine + 17 L-isoleucine + 21 L-lysine + 16 L-proline + 6 L-histidine + 14 L-phenylalanine + 15 L-tyrosine in the cytoplasm. r_KLMA_50519_subunit_degradation, no gene assigned.
- KLMA 50533 peptide => KLMA 50533 folding in the cytoplasm. KLMA_50533 folding into c, no gene assigned.
- KLMA 50533 folding => KLMA 50533 misfolding in the cytoplasm. KLMA_50533 Misfolding, no gene assigned.
- KLMA 50533 misfolding => KLMA 50533 subunit in the cytoplasm. KLMA_50533 Misfolding, no gene assigned.
- 889 ATP + 889 H2O + KLMA 50533 subunit => 889 H+ + 889 ADP + 889 phosphate + 62 L-glycine + 46 L-serine + 44 L-glutamate + 17 L-glutamine + 38 L-aspartate + 57 L-alanine + 17 L-asparagine + 31 L-arginine + 37 L-threonine + 8 L-cysteine + 13 L-tryptophan + 9 L-methionine + 51 L-leucine + 66 L-valine + 38 L-isoleucine + 37 L-lysine + 39 L-proline + 23 L-histidine + 24 L-phenylalanine + 28 L-tyrosine in the cytoplasm. r_KLMA_50533_subunit_degradation, no gene assigned.
- KLMA 50536 peptide => KLMA 50536 folding in the cytoplasm. KLMA_50536 folding into c, no gene assigned.
- KLMA 50536 folding => KLMA 50536 misfolding in the cytoplasm. KLMA_50536 Misfolding, no gene assigned.
- KLMA 50536 misfolding => KLMA 50536 subunit in the cytoplasm. KLMA_50536 Misfolding, no gene assigned.
- 457 ATP + 457 H2O + KLMA 50536 subunit => 457 H+ + 457 ADP + 457 phosphate + 14 L-glycine + 30 L-serine + 31 L-glutamate + 10 L-glutamine + 31 L-aspartate + 10 L-alanine + 22 L-asparagine + 17 L-arginine + 21 L-threonine + 4 L-cysteine + 3 L-tryptophan + 9 L-methionine + 40 L-leucine + 13 L-valine + 22 L-isoleucine + 25 L-lysine + 14 L-proline + 6 L-histidine + 16 L-phenylalanine + 15 L-tyrosine in the cytoplasm. r_KLMA_50536_subunit_degradation, no gene assigned.
- KLMA 50550 peptide => KLMA 50550 translocate 1 in the cytoplasm. KLMA_50550_Post_translation_PSTA_sec_RAC_complex, no gene assigned.